One subsystem of SRR9205668.asm1 (Gibbons-Lab/2021_microbiome_course_data), a genome-scale metabolic model of an organism or community that the file does not name: 4 reactions and 2 genes.
The model file names no subsystems; reactions are grouped by the subsystem or pathway that their identifiers have in BiGG, VMH, KEGG or MetaCyc, so a group may be only a fragment of its pathway.

- Cadmium [cytosol] + H+ [periplasm] => Cadmium [extracellular space] + H+ [cytosol]. Cadmium  Cd2  transport out via proton antiport  cytosolexternal, encoded by k141_57_54.
- Cadmium [periplasm] + H+ [periplasm] => Cadmium [extracellular space] + H+ [cytosol]. Cadmium  Cd2  transport out via proton antiport  periplasmexternal, encoded by k141_57_54.
- H+ [periplasm] + Zinc [cytosol] => H+ [cytosol] + Zinc [extracellular space]. Zinc  Zn2  transport out via proton antiport  cytosolexternal, encoded by k141_15_4 or k141_57_54.
- H+ [periplasm] + Zinc [periplasm] => H+ [cytosol] + Zinc [extracellular space]. Zinc  Zn2  transport out via proton antiport  periplasmexternal, encoded by k141_15_4 or k141_57_54.

Genes: k141_57_54, k141_15_4

Subsystem: Heavy Metal Tolerance